One subsystem of filtered-Reactions.tbl (DriesClose/Validation-PaRMMoSaHN), a genome-scale metabolic model of an organism or community that the file does not name: 16 reactions and 15 genes.

1. (S)-Malate:NADP+ oxidoreductase(oxaloacetate-decarboxylating), EC 1.1.1.40
   NADP + L-Malate → CO2 + Pyruvate + NADPH  (cytosol)
   Genes: OCPOBL_17460 or OCPOBL_24755

2. oxaloacetate carboxy-lyase (pyruvate-forming), EC 1.1.1.40
   H+ + Oxaloacetate → CO2 + Pyruvate  (cytosol)
   Genes: (OCPOBL_02505 and (OCPOBL_06160 or OCPOBL_20960 or OCPOBL_20965)) or OCPOBL_17460 or OCPOBL_24755

3. 2-phospho-D-glycerate hydro-lyase (phosphoenolpyruvate-forming), EC 4.2.1.11
   2-Phospho-D-glycerate ⇌ H2O + Phosphoenolpyruvate  (cytosol)
   Genes: OCPOBL_03835

4. D-glucose-6-phosphate aldose-ketose-isomerase, EC 5.3.1.9
   D-glucose-6-phosphate ⇌ D-fructose-6-phosphate  (cytosol)
   Genes: OCPOBL_16605 or OCPOBL_20340

5. beta-D-Glucose 6-phosphate ketol-isomerase, EC 5.3.1.9
   beta-D-Glucose 6-phosphate ⇌ D-fructose-6-phosphate  (cytosol)
   Genes: OCPOBL_16605 or OCPOBL_20340

6. D-fructose-1,6-bisphosphate D-glyceraldehyde-3-phosphate-lyase (glycerone-phosphate-forming), EC 4.1.2.13, 4.1.2.7
   D-fructose-1,6-bisphosphate ⇌ Glycerone-phosphate + Glyceraldehyde3-phosphate  (cytosol)
   Genes: OCPOBL_10280 or OCPOBL_11125

7. D-glyceraldehyde-3-phosphate aldose-ketose-isomerase, EC 5.3.1.1
   Glyceraldehyde3-phosphate ⇌ Glycerone-phosphate  (cytosol)
   Genes: OCPOBL_03765

8. Sedoheptulose 1,7-bisphosphate D-glyceraldehyde-3-phosphate-lyase, EC 4.1.2.13, 4.1.2.7
   Sedoheptulose 1,7-bisphosphate ⇌ Glycerone-phosphate + D-Erythrose4-phosphate  (cytosol)
   Genes: OCPOBL_10280 or OCPOBL_11125

9. D-Fructose 1-phosphate D-glyceraldehyde-3-phosphate-lyase, EC 4.1.2.13, 4.1.2.7
   D-fructose-1-phosphate ⇌ Glycerone-phosphate + D-Glyceraldehyde  (cytosol)
   Genes: OCPOBL_10280 or OCPOBL_11125

10. beta-D-fructose-1,6-bisphosphate D-glyceraldehyde-3-phosphate-lyase (glycerone-phosphate-forming), EC 4.1.2.13, 4.1.2.7
   1,6-di-O-phosphonato-beta-D-fructofuranose ⇌ Glycerone-phosphate + Glyceraldehyde3-phosphate  (cytosol)
   Genes: OCPOBL_10280 or OCPOBL_11125

11. D-Glyceraldehyde-3-phosphate:NAD+ oxidoreductase(phosphorylating), EC 1.2.1.12
   Phosphate + NAD + Glyceraldehyde3-phosphate ⇌ H+ + NADH + 1,3-Bisphospho-D-glycerate  (cytosol)
   Genes: OCPOBL_03755

12. ATP:3-phospho-D-glycerate 1-phosphotransferase, EC 2.7.2.3
   ATP + 3-Phosphoglycerate ⇌ ADP + 1,3-Bisphospho-D-glycerate  (cytosol)
   Genes: OCPOBL_03760

13. 2-Phospho-D-glycerate 2,3-phosphomutase, EC 5.4.2.12
   2-Phospho-D-glycerate ⇌ 3-Phosphoglycerate  (cytosol)
   Genes: OCPOBL_03795

14. alpha-D-Glucose 6-phosphate ketol-isomerase, EC 5.3.1.9
   D-glucose-6-phosphate ⇌ beta-D-Glucose 6-phosphate  (cytosol)
   Genes: OCPOBL_16605 or OCPOBL_20340

15. 3-Phospho-D-erythronate hydro-lyase, EC 4.2.1.11
   3-Phospho-D-erythronate ⇌ H2O + Phosphoenol-4-deoxy-3-tetrulosonate  (cytosol)
   Genes: OCPOBL_03835

16. alpha-D-Glucose 6-phosphate ketol-isomerase, EC 5.3.1.9
   6-O-phosphonato-alpha-D-glucopyranose ⇌ 6-O-phosphonato-beta-D-fructofuranose  (cytosol)
   Genes: OCPOBL_16605 or OCPOBL_20340

Genes: OCPOBL_17460, OCPOBL_24755, OCPOBL_02505, OCPOBL_06160, OCPOBL_20960, OCPOBL_20965, OCPOBL_03835, OCPOBL_16605, OCPOBL_20340, OCPOBL_03765, OCPOBL_03755, OCPOBL_10280, OCPOBL_11125, OCPOBL_03760, OCPOBL_03795

Subsystem: gluconeogenesis I